A KEGG organism pathway
Organism: Haemophilus influenzae PittGG (nontypeable) (Prokaryotes > Bacteria > other Gammaproteobacteria > Haemophilus)
The steps and any description are KEGG's general ones. This genome's genes are matched to them by orthology.
Only part of this genome's gene assignments is listed here.

## Reaction sequence 1 (genes listed for only part of it)
Step 1: L-Aspartate => 4-Phospho-L-aspartate. Reaction R00480.
Step 2: 4-Phospho-L-aspartate => L-Aspartate 4-semialdehyde. L-Aspartate 4-semialdehyde + Orthophosphate + NADP+ <=> 4-Phospho-L-aspartate + NADPH + H+ (R02291, EC 1.2.1.11). Catalysed by aspartate-semialdehyde dehydrogenase: CGSHiGG_06505.
Step 3: L-Aspartate 4-semialdehyde => (2S,4S)-4-Hydroxy-2,3,4,5-tetrahydrodipicolinate. L-Aspartate 4-semialdehyde + Pyruvate <=> (2S,4S)-4-Hydroxy-2,3,4,5-tetrahydrodipicolinate + H2O (R10147, EC 4.3.3.7). Catalysed by 4-hydroxy-tetrahydrodipicolinate synthase: CGSHiGG_03970.
Step 4: (2S,4S)-4-Hydroxy-2,3,4,5-tetrahydrodipicolinate => 2,3,4,5-Tetrahydrodipicolinate. 2,3,4,5-Tetrahydrodipicolinate + NAD+ + H2O <=> (2S,4S)-4-Hydroxy-2,3,4,5-tetrahydrodipicolinate + NADH + H+ (R04198, EC 1.17.1.8). Catalysed by 4-hydroxy-tetrahydrodipicolinate reductase: CGSHiGG_01420. Alternatively: 2,3,4,5-Tetrahydrodipicolinate + NADP+ + H2O <=> (2S,4S)-4-Hydroxy-2,3,4,5-tetrahydrodipicolinate + NADPH + H+ (R04199, EC 1.17.1.8). Catalysed by 4-hydroxy-tetrahydrodipicolinate reductase: CGSHiGG_01420.
Step 5: 2,3,4,5-Tetrahydrodipicolinate => N-Succinyl-2-L-amino-6-oxoheptanedioate. Reaction R04365.
Step 6: N-Succinyl-2-L-amino-6-oxoheptanedioate <=> N-Succinyl-LL-2,6-diaminoheptanedioate. Reaction R04475.
Step 7: N-Succinyl-LL-2,6-diaminoheptanedioate => LL-2,6-Diaminoheptanedioate. N-Succinyl-LL-2,6-diaminoheptanedioate + H2O <=> Succinate + LL-2,6-Diaminoheptanedioate (R02734, EC 3.5.1.18). Catalysed by succinyl-diaminopimelate desuccinylase: CGSHiGG_03055.
Step 8: LL-2,6-Diaminoheptanedioate <=> meso-2,6-Diaminoheptanedioate (R02735, EC 5.1.1.7). Catalysed by diaminopimelate epimerase: CGSHiGG_07245.
Step 9: meso-2,6-Diaminoheptanedioate => L-Lysine. meso-2,6-Diaminoheptanedioate <=> L-Lysine + CO2 (R00451, EC 4.1.1.20). Catalysed by diaminopimelate decarboxylase: CGSHiGG_07090.

## Further reactions
* meso-2,6-Diaminoheptanedioate => UDP-N-acetylmuramoyl-L-alanyl-gamma-D-glutamyl-meso-2,6-diaminopimelate. ATP + UDP-N-acetylmuramoyl-L-alanyl-D-glutamate + meso-2,6-Diaminoheptanedioate <=> ADP + Orthophosphate + UDP-N-acetylmuramoyl-L-alanyl-gamma-D-glutamyl-meso-2,6-diaminopimelate (R02788, EC 6.3.2.13). Catalysed by UDP-N-acetylmuramoyl-L-alanyl-D-glutamate--2,6-diaminopimelate ligase: CGSHiGG_09325.
* UDP-N-acetylmuramoyl-L-alanyl-gamma-D-glutamyl-meso-2,6-diaminopimelate => UDP-N-acetylmuramoyl-L-alanyl-D-glutamyl-6-carboxy-L-lysyl-D-alanyl-D-alanine. ATP + UDP-N-acetylmuramoyl-L-alanyl-gamma-D-glutamyl-meso-2,6-diaminopimelate + D-Alanyl-D-alanine <=> ADP + Orthophosphate + UDP-N-acetylmuramoyl-L-alanyl-D-glutamyl-6-carboxy-L-lysyl-D-alanyl-D-alanine (R04617, EC 6.3.2.10). Catalysed by UDP-N-acetylmuramoyl-tripeptide--D-alanyl-D-alanine ligase: murE (CGSHiGG_09330).

This pathway is Lysine biosynthesis - Haemophilus influenzae PittGG (nontypeable).
KEGG pathway hiq00300
Class: Metabolism > Amino acid metabolism
